One subsystem of genericHuman2 (SysBioChalmers/LiverCellMetabolismSimulation), a genome-scale metabolic model of Homo sapiens: 55 reactions and 10 genes.

1. Long-Chain-Fatty-Acid Coenzyme A Ligase, EC 6.2.1.3
   AMP + lauroyl-CoA + PPi <=> ATP + CoA + lauric acid  (endoplasmic reticulum)
   Genes: ACSL4 or ACSBG1 or ACSL3 or ACSBG2 or SLC27A2 or ACSL1 or ACSL6 or ACSL5

2. Long-Chain-Fatty-Acid Coenzyme A Ligase, EC 6.2.1.3
   AMP + PPi + tridecanoyl-CoA <=> ATP + CoA + tridecylic acid  (endoplasmic reticulum)
   Genes: ACSL4 or ACSBG1 or ACSL3 or ACSBG2 or SLC27A2 or ACSL1 or ACSL6 or ACSL5

3. Long-Chain-Fatty-Acid Coenzyme A Ligase, EC 6.2.1.3
   AMP + myristoyl-CoA + PPi <=> ATP + CoA + myristic acid  (endoplasmic reticulum)
   Genes: ACSL4 or ACSBG1 or ACSL3 or ACSBG2 or SLC27A2 or ACSL1 or ACSL6 or ACSL5

4. Long-Chain-Fatty-Acid Coenzyme A Ligase, EC 6.2.1.3
   5-tetradecenoyl-CoA + AMP + PPi <=> ATP + CoA + physeteric acid  (endoplasmic reticulum)
   Genes: ACSL4 or ACSBG1 or ACSL3 or ACSBG2 or SLC27A2 or ACSL1 or ACSL6 or ACSL5

5. Long-Chain-Fatty-Acid Coenzyme A Ligase, EC 6.2.1.3
   (9E)-tetradecenoic acid + ATP + CoA <=> (9E)-tetradecenoyl-CoA + AMP + PPi  (endoplasmic reticulum)
   Genes: ACSL4 or ACSBG1 or ACSL3 or ACSBG2 or SLC27A2 or ACSL1 or ACSL6 or ACSL5

6. Long-Chain-Fatty-Acid Coenzyme A Ligase, EC 6.2.1.3
   (7Z)-tetradecenoic acid + ATP + CoA <=> (7Z)-tetradecenoyl-CoA + AMP + PPi  (endoplasmic reticulum)
   Genes: ACSL4 or ACSBG1 or ACSL3 or ACSBG2 or SLC27A2 or ACSL1 or ACSL6 or ACSL5

7. Long-Chain-Fatty-Acid Coenzyme A Ligase, EC 6.2.1.3
   AMP + pentadecanoyl-CoA + PPi <=> ATP + CoA + pentadecylic acid  (endoplasmic reticulum)
   Genes: ACSL4 or ACSBG1 or ACSL3 or ACSBG2 or SLC27A2 or ACSL1 or ACSL6 or ACSL5

8. HMR_2949, EC 6.2.1.3
   AMP + palmitoyl-CoA + PPi <=> ATP + CoA + palmitate  (endoplasmic reticulum)
   Genes: ACSL4 or ACSBG1 or ACSL3 or ACSBG2 or SLC27A2 or ACSL1 or ACSL6 or ACSL5

9. Long-Chain-Fatty-Acid Coenzyme A Ligase, EC 6.2.1.3
   7-hexadecenoyl-CoA + AMP + PPi <=> 7-palmitoleic acid + ATP + CoA  (endoplasmic reticulum)
   Genes: ACSL4 or ACSBG1 or ACSL3 or ACSBG2 or SLC27A2 or ACSL1 or ACSL6 or ACSL5

10. HMR_2952, EC 6.2.1.3
   AMP + palmitoleoyl-CoA + PPi <=> ATP + CoA + palmitolate  (endoplasmic reticulum)
   Genes: ACSL4 or ACSBG1 or ACSL3 or ACSBG2 or SLC27A2 or ACSL1 or ACSL6 or ACSL5

11. Long-Chain-Fatty-Acid Coenzyme A Ligase, EC 6.2.1.3
   AMP + heptadecanoyl-CoA + PPi <=> ATP + CoA + margaric acid  (endoplasmic reticulum)
   Genes: ACSL4 or ACSBG1 or ACSL3 or ACSBG2 or SLC27A2 or ACSL1 or ACSL6 or ACSL5

12. Long-Chain-Fatty-Acid Coenzyme A Ligase, EC 6.2.1.3
   (10Z)-heptadecenoic acid + ATP + CoA <=> (10Z)-heptadecenoyl-CoA + AMP + PPi  (endoplasmic reticulum)
   Genes: ACSL4 or ACSBG1 or ACSL3 or ACSBG2 or SLC27A2 or ACSL1 or ACSL6 or ACSL5

13. Long-Chain-Fatty-Acid Coenzyme A Ligase, EC 6.2.1.3
   9-heptadecenoyl-CoA + AMP + PPi <=> 9-heptadecylenic acid + ATP + CoA  (endoplasmic reticulum)
   Genes: ACSL4 or ACSBG1 or ACSL3 or ACSBG2 or SLC27A2 or ACSL1 or ACSL6 or ACSL5

14. Long-Chain-Fatty-Acid Coenzyme A Ligase, EC 6.2.1.3
   AMP + PPi + stearoyl-CoA <=> ATP + CoA + stearate  (endoplasmic reticulum)
   Genes: ACSL4 or ACSBG1 or ACOT2 or ACSL3 or ACSBG2 or SLC27A2 or ACSL1 or ACSL6 or ACOT4 or ACSL5

15. HMR_2959, EC 6.2.1.3
   ATP + CoA + oleate => AMP + oleoyl-CoA + PPi  (endoplasmic reticulum)
   Genes: ACSL4 or ACSBG1 or ACSL3 or ACSBG2 or SLC27A2 or ACSL1 or ACSL6 or ACSL5

16. Long-Chain-Fatty-Acid Coenzyme A Ligase, EC 6.2.1.3
   (9E)-octadecenoyl-CoA + AMP + PPi <=> ATP + CoA + elaidate  (endoplasmic reticulum)
   Genes: ACSL4 or ACSBG1 or ACSL3 or ACSBG2 or SLC27A2 or ACSL1 or ACSL6 or ACSL5

17. Long-Chain-Fatty-Acid Coenzyme A Ligase, EC 6.2.1.3
   (13Z)-octadecenoic acid + ATP + CoA <=> (13Z)-octadecenoyl-CoA + AMP + PPi  (endoplasmic reticulum)
   Genes: ACSL4 or ACSBG1 or ACSL3 or ACSBG2 or SLC27A2 or ACSL1 or ACSL6 or ACSL5

18. Long-Chain-Fatty-Acid Coenzyme A Ligase, EC 6.2.1.3
   AMP + cis-vaccenoyl-CoA + PPi <=> ATP + cis-vaccenic acid + CoA  (endoplasmic reticulum)
   Genes: ACSL4 or ACSBG1 or ACSL3 or ACSBG2 or SLC27A2 or ACSL1 or ACSL6 or ACSL5

19. Long-Chain-Fatty-Acid Coenzyme A Ligase, EC 6.2.1.3
   (6Z,9Z)-octadecadienoic acid + ATP + CoA <=> (6Z,9Z)-octadecadienoyl-CoA + AMP + PPi  (endoplasmic reticulum)
   Genes: ACSL4 or ACSBG1 or ACSL3 or ACSBG2 or SLC27A2 or ACSL1 or ACSL6 or ACSL5

20. Long-Chain-Fatty-Acid Coenzyme A Ligase, EC 6.2.1.3
   AMP + nonadecanoyl-CoA + PPi <=> ATP + CoA + nonadecylic acid  (endoplasmic reticulum)
   Genes: ACSL4 or ACSBG1 or ACSL3 or ACSBG2 or SLC27A2 or ACSL1 or ACSL6 or ACSL5

21. Long-Chain-Fatty-Acid Coenzyme A Ligase, EC 6.2.1.3
   AMP + eicosanoyl-CoA + PPi <=> ATP + CoA + eicosanoate  (endoplasmic reticulum)
   Genes: ACSL4 or ACSBG1 or ACSL3 or ACSBG2 or SLC27A2 or ACSL1 or ACSL6 or ACSL5

22. Long-Chain-Fatty-Acid Coenzyme A Ligase, EC 6.2.1.3
   (11Z)-eicosenoyl-CoA + AMP + PPi <=> ATP + cis-gondoic acid + CoA  (endoplasmic reticulum)
   Genes: ACSL4 or ACSBG1 or ACSL3 or ACSBG2 or SLC27A2 or ACSL1 or ACSL6 or ACSL5

23. Long-Chain-Fatty-Acid Coenzyme A Ligase, EC 6.2.1.3
   (13Z)-eicosenoic acid + ATP + CoA <=> (13Z)-eicosenoyl-CoA + AMP + PPi  (endoplasmic reticulum)
   Genes: ACSL4 or ACSBG1 or ACSL3 or ACSBG2 or SLC27A2 or ACSL1 or ACSL6 or ACSL5

24. Long-Chain-Fatty-Acid Coenzyme A Ligase, EC 6.2.1.3
   9-eicosenoic acid + ATP + CoA <=> 9-eicosenoyl-CoA + AMP + PPi  (endoplasmic reticulum)
   Genes: ACSL4 or ACSBG1 or ACSL3 or ACSBG2 or SLC27A2 or ACSL1 or ACSL6 or ACSL5

25. Long-Chain-Fatty-Acid Coenzyme A Ligase, EC 6.2.1.3
   (8Z,11Z)-eicosadienoyl-CoA + AMP + PPi <=> 8,11-eicosadienoic acid + ATP + CoA  (endoplasmic reticulum)
   Genes: ACSL4 or ACSBG1 or ACSL3 or ACSBG2 or SLC27A2 or ACSL1 or ACSL6 or ACSL5

26. Long-Chain-Fatty-Acid Coenzyme A Ligase, EC 6.2.1.3
   (5Z,8Z,11Z)-eicosatrienoyl-CoA + AMP + PPi <=> ATP + CoA + mead acid  (endoplasmic reticulum)
   Genes: ACSL4 or ACSBG1 or ACSL3 or ACSBG2 or SLC27A2 or ACSL1 or ACSL6 or ACSL5

27. Long-Chain-Fatty-Acid Coenzyme A Ligase, EC 6.2.1.3
   AMP + heneicosanoyl-CoA + PPi <=> ATP + CoA + henicosanoic acid  (endoplasmic reticulum)
   Genes: ACSL4 or ACSBG1 or ACSL3 or ACSBG2 or SLC27A2 or ACSL1 or ACSL6 or ACSL5

28. Long-Chain-Fatty-Acid Coenzyme A Ligase, EC 6.2.1.3
   AMP + docosanoyl-CoA + PPi <=> ATP + behenic acid + CoA  (endoplasmic reticulum)
   Genes: ACSL4 or ACSBG1 or ACSL3 or ACSBG2 or SLC27A2 or ACSL1 or ACSL6 or ACSL5

29. Long-Chain-Fatty-Acid Coenzyme A Ligase, EC 6.2.1.3
   (13Z)-docosenoyl-CoA + AMP + PPi <=> ATP + cis-erucic acid + CoA  (endoplasmic reticulum)
   Genes: ACSL4 or ACSBG1 or ACSL3 or ACSBG2 or SLC27A2 or ACSL1 or ACSL6 or ACSL5

30. Long-Chain-Fatty-Acid Coenzyme A Ligase, EC 6.2.1.3
   (11Z)-docosenoyl-CoA + AMP + PPi <=> ATP + cis-cetoleic acid + CoA  (endoplasmic reticulum)
   Genes: ACSL4 or ACSBG1 or ACSL3 or ACSBG2 or SLC27A2 or ACSL1 or ACSL6 or ACSL5

31. Long-Chain-Fatty-Acid Coenzyme A Ligase, EC 6.2.1.3
   AMP + PPi + tricosanoyl-CoA <=> ATP + CoA + tricosanoic acid  (endoplasmic reticulum)
   Genes: ACSL4 or ACSBG1 or ACSL3 or ACSBG2 or SLC27A2 or ACSL1 or ACSL6 or ACSL5

32. Long-Chain-Fatty-Acid Coenzyme A Ligase, EC 6.2.1.3
   AMP + PPi + tetracosanoyl-CoA <=> ATP + CoA + lignocerate  (endoplasmic reticulum)
   Genes: ACSL4 or ACSBG1 or ACSL3 or ACSBG2 or SLC27A2 or ACSL1 or ACSL6 or ACSL5

33. Long-Chain-Fatty-Acid Coenzyme A Ligase, EC 6.2.1.3
   (15Z)-tetracosenoyl-CoA + AMP + PPi <=> ATP + CoA + nervonic acid  (endoplasmic reticulum)
   Genes: ACSL4 or ACSBG1 or ACSL3 or ACSBG2 or SLC27A2 or ACSL1 or ACSL6 or ACSL5

34. Long-Chain-Fatty-Acid Coenzyme A Ligase, EC 6.2.1.3
   AMP + hexacosanoyl-CoA + PPi <=> ATP + cerotic acid + CoA  (endoplasmic reticulum)
   Genes: ACSL4 or ACSBG1 or ACSL3 or ACSBG2 or SLC27A2 or ACSL1 or ACSL6 or ACSL5

35. Long-Chain-Fatty-Acid Coenzyme A Ligase, EC 6.2.1.3
   AMP + hexacosenoyl-CoA + PPi <=> ATP + CoA + ximenic acid  (endoplasmic reticulum)
   Genes: ACSL4 or ACSBG1 or ACSL3 or ACSBG2 or SLC27A2 or ACSL1 or ACSL6 or ACSL5

36. HMR_2981, EC 6.2.1.3
   AMP + linolenoyl-CoA + PPi <=> ATP + CoA + linolenate  (endoplasmic reticulum)
   Genes: ACSL4 or ACSBG1 or ACSL3 or ACSBG2 or SLC27A2 or ACSL1 or ACSL6 or ACSL5

37. Long-Chain-Fatty-Acid Coenzyme A Ligase, EC 6.2.1.3
   (6Z,9Z,12Z,15Z)-octadecatetraenoyl-CoA + AMP + PPi <=> ATP + CoA + stearidonic acid  (endoplasmic reticulum)
   Genes: ACSL4 or ACSBG1 or ACSL3 or ACSBG2 or SLC27A2 or ACSL1 or ACSL6 or ACSL5

38. Long-Chain-Fatty-Acid Coenzyme A Ligase, EC 6.2.1.3
   (8Z,11Z,14Z,17Z)-eicosatetraenoyl-CoA + AMP + PPi <=> ATP + CoA + omega-3-arachidonic acid  (endoplasmic reticulum)
   Genes: ACSL4 or ACSBG1 or ACSL3 or ACSBG2 or SLC27A2 or ACSL1 or ACSL6 or ACSL5

39. HMR_2984, EC 6.2.1.3
   (5Z,8Z,11Z,14Z,17Z)-eicosapentaenoyl-CoA + AMP + PPi <=> ATP + CoA + EPA  (endoplasmic reticulum)
   Genes: ACSL4 or ACSBG1 or ACSL3 or ACSBG2 or SLC27A2 or ACSL1 or ACSL6 or ACSL5

40. Long-Chain-Fatty-Acid Coenzyme A Ligase, EC 6.2.1.3
   (7Z,10Z,13Z,16Z,19Z)-docosapentaenoyl-CoA + AMP + PPi <=> ATP + CoA + DPA  (endoplasmic reticulum)
   Genes: ACSL4 or ACSBG1 or ACSL3 or ACSBG2 or SLC27A2 or ACSL1 or ACSL6 or ACSL5

41. Long-Chain-Fatty-Acid Coenzyme A Ligase, EC 6.2.1.3
   (9Z,12Z,15Z,18Z,21Z)-TPA + ATP + CoA <=> (9Z,12Z,15Z,18Z,21Z)-tetracosapentaenoyl-CoA + AMP + PPi  (endoplasmic reticulum)
   Genes: ACSL4 or ACSBG1 or ACSL3 or ACSBG2 or SLC27A2 or ACSL1 or ACSL6 or ACSL5

42. HMR_2987, EC 6.2.1.3
   (6Z,9Z,12Z,15Z,18Z,21Z)-THA + ATP + CoA <=> (6Z,9Z,12Z,15Z,18Z,21Z)-tetracosahexaenoyl-CoA + AMP + PPi  (endoplasmic reticulum)
   Genes: ACSL4 or ACSBG1 or ACSL3 or ACSBG2 or SLC27A2 or ACSL1 or ACSL6 or ACSL5

43. Long-Chain-Fatty-Acid Coenzyme A Ligase, EC 6.2.1.3
   (4Z,7Z,10Z,13Z,16Z,19Z)-docosahexaenoyl-CoA + AMP + PPi <=> ATP + CoA + DHA  (endoplasmic reticulum)
   Genes: ACSL4 or ACSBG1 or ACSL3 or ACSBG2 or SLC27A2 or ACSL1 or ACSL6 or ACSL5

44. Long-Chain-Fatty-Acid Coenzyme A Ligase, EC 6.2.1.3
   (11Z,14Z,17Z)-eicosatrienoic acid + ATP + CoA <=> (11Z,14Z,17Z)-eicosatrienoyl-CoA + AMP + PPi  (endoplasmic reticulum)
   Genes: ACSL4 or ACSBG1 or ACSL3 or ACSBG2 or SLC27A2 or ACSL1 or ACSL6 or ACSL5

45. Long-Chain-Fatty-Acid Coenzyme A Ligase, EC 6.2.1.3
   13,16,19-docosatrienoic acid + ATP + CoA <=> 13,16,19-docosatrienoyl-CoA + AMP + PPi  (endoplasmic reticulum)
   Genes: ACSL4 or ACSBG1 or ACSL3 or ACSBG2 or SLC27A2 or ACSL1 or ACSL6 or ACSL5

46. HMR_2991, EC 6.2.1.3
   AMP + linoleoyl-CoA + PPi <=> ATP + CoA + linoleate  (endoplasmic reticulum)
   Genes: ACSL4 or ACSBG1 or ACSL3 or ACSBG2 or SLC27A2 or ACSL1 or ACSL6 or ACSL5

47. HMR_2992, EC 6.2.1.3
   AMP + gamma-linolenoyl-CoA + PPi <=> ATP + CoA + gamma-linolenate  (endoplasmic reticulum)
   Genes: ACSL4 or ACSBG1 or ACSL3 or ACSBG2 or SLC27A2 or ACSL1 or ACSL6 or ACSL5

48. Long-Chain-Fatty-Acid Coenzyme A Ligase, EC 6.2.1.3
   AMP + dihomo-gamma-linolenoyl-CoA + PPi <=> ATP + CoA + dihomo-gamma-linolenate  (endoplasmic reticulum)
   Genes: ACSL4 or ACSBG1 or ACSL3 or ACSBG2 or SLC27A2 or ACSL1 or ACSL6 or ACSL5

49. HMR_2996, EC 6.2.1.3
   AMP + arachidonyl-CoA + PPi <=> arachidonate + ATP + CoA  (endoplasmic reticulum)
   Genes: ACSL4 or ACSBG1 or ACSL3 or ACSBG2 or SLC27A2 or ACSL1 or ACSL6 or ACSL5

50. Long-Chain-Fatty-Acid Coenzyme A Ligase, EC 6.2.1.3
   (7Z,10Z,13Z,16Z)-docosatetraenoyl-CoA + AMP + PPi <=> adrenic acid + ATP + CoA  (endoplasmic reticulum)
   Genes: ACSL4 or ACSBG1 or ACSL3 or ACSBG2 or SLC27A2 or ACSL1 or ACSL6 or ACSL5

51. Long-Chain-Fatty-Acid Coenzyme A Ligase, EC 6.2.1.3
   (9Z,12Z,15Z,18Z)-TTA + ATP + CoA <=> (9Z,12Z,15Z,18Z)-tetracosatetraenoyl-CoA + AMP + PPi  (endoplasmic reticulum)
   Genes: ACSL4 or ACSBG1 or ACSL3 or ACSBG2 or SLC27A2 or ACSL1 or ACSL6 or ACSL5

52. HMR_3000, EC 6.2.1.3
   (6Z,9Z,12Z,15Z,18Z)-TPA + ATP + CoA <=> (6Z,9Z,12Z,15Z,18Z)-tetracosapentaenoyl-CoA + AMP + PPi  (endoplasmic reticulum)
   Genes: ACSL4 or ACSBG1 or ACSL3 or ACSBG2 or SLC27A2 or ACSL1 or ACSL6 or ACSL5

53. Long-Chain-Fatty-Acid Coenzyme A Ligase, EC 6.2.1.3
   (4Z,7Z,10Z,13Z,16Z)-DPA + ATP + CoA <=> (4Z,7Z,10Z,13Z,16Z)-docosapentaenoyl-CoA + AMP + PPi  (endoplasmic reticulum)
   Genes: ACSL4 or ACSBG1 or ACSL3 or ACSBG2 or SLC27A2 or ACSL1 or ACSL6 or ACSL5

54. Long-Chain-Fatty-Acid Coenzyme A Ligase, EC 6.2.1.3
   (11Z,14Z)-eicosadienoic acid + ATP + CoA <=> (11Z,14Z)-eicosadienoyl-CoA + AMP + PPi  (endoplasmic reticulum)
   Genes: ACSL4 or ACSBG1 or ACSL3 or ACSBG2 or SLC27A2 or ACSL1 or ACSL6 or ACSL5

55. Long-Chain-Fatty-Acid Coenzyme A Ligase, EC 6.2.1.3
   (13Z,16Z)-docosadienoic acid + ATP + CoA <=> (13Z,16Z)-docosadienoyl-CoA + AMP + PPi  (endoplasmic reticulum)
   Genes: ACSL4 or ACSBG1 or ACSL3 or ACSBG2 or SLC27A2 or ACSL1 or ACSL6 or ACSL5

Genes: ACSL4, ACSBG1, ACSL3, ACSBG2, SLC27A2, ACSL1, ACSL6, ACSL5, ACOT2, ACOT4

Subsystem: Fatty acid activation (endoplasmic reticular)